One subsystem of CS_bin_19_pep (JianfengLiu1/Biohydrogen_GEMs_iMeta), a genome-scale metabolic model of an organism or community that the file does not name: 59 reactions and 39 genes.
The model file names no subsystems; reactions are grouped by the subsystem or pathway that their identifiers have in BiGG, VMH, KEGG or MetaCyc, so a group may be only a fragment of its pathway.

- Acetoacetate + Acetyl-CoA => Acetoacetyl-CoA + Acetate in the cytosol. Acetyl-CoA:acetoacetyl-CoA transferase (EC 2.8.3.8, 2.8.3.9), encoded by CS_bin_19_GM001486 or (CS_bin_19_GM001477 and CS_bin_19_GM001486).
- D-Glyceraldehyde + H+ + NADH <=> Glycerol + NAD+ in the cytosol. Alcohol dehydrogenase (glycerol) (EC 1.1.1.21, 1.1.1.72), no gene assigned.
- Glycerol + NAD+ => Dihydroxyacetone + H+ + NADH in the cytosol. Glycerol dehydrogenase (EC 1.1.1.6), encoded by CS_bin_19_GM000672.
- L-Arabinose <=> L-Ribulose in the cytosol. L-arabinose isomerase (EC 5.3.1.4, 5.3.1.5), no gene assigned.
- ATP + L-Ribulose => ADP + H+ + L-Ribulose 5-phosphate in the cytosol. L-ribulokinase (L-ribulose) (EC 2.7.1.16), encoded by CS_bin_19_GM000420.
- L-Ribulose 5-phosphate <=> D-Xylulose 5-phosphate in the cytosol. L-ribulose-phosphate 4-epimerase (EC 5.1.3.4), encoded by CS_bin_19_GM000639.
- L-Arginine + H2O => L-Citrulline + Ammonium in the cytosol. Arginine deiminase (EC 3.5.3.6), encoded by CS_bin_19_GM000410.
- Acetyl-CoA + Butyrate (n-C4:0) => Acetate + Butanoyl-CoA in the cytosol. Acetyl-CoA:butyrate-CoA transferase (EC 2.8.3.8), encoded by CS_bin_19_GM001486 or (CS_bin_19_GM001477 and CS_bin_19_GM001486).
- Glycerol 3-phosphate + NADP+ <=> Dihydroxyacetone phosphate + H+ + NADPH in the cytosol. Glycerol-3-phosphate dehydrogenase (NADP) (EC 1.1.1.94), encoded by CS_bin_19_GM000651.
- Dihydroxyacetone phosphate + H2O => Dihydroxyacetone + Phosphate in the cytosol. Alkaline phosphatase (EC 3.1.3.1, 3.1.3.2), encoded by CS_bin_19_GM000147.
- D-Tagatose 1,6-biphosphate <=> Dihydroxyacetone phosphate + Glyceraldehyde 3-phosphate in the cytosol. Tagatose-bisphosphate aldolase (EC 4.1.2.40), no gene assigned.
- D-Glucosamine 6-phosphate + H2O => D-Fructose 6-phosphate + Ammonium in the cytosol. Glucosamine-6-phosphate deaminase (EC 3.5.99.6), encoded by CS_bin_19_GM000285 or CS_bin_19_GM000872.
- D-Mannose 6-phosphate <=> D-Fructose 6-phosphate in the cytosol. Mannose-6-phosphate isomerase (EC 5.3.1.8), encoded by CS_bin_19_GM000973.
- H2O + Melibiose => D-Galactose + D-Glucose in the cytosol. A-galactosidase (melibiose) (EC 3.2.1.22), encoded by CS_bin_19_GM000776 or CS_bin_19_GM000840.
- ATP + D-Galactose <=> ADP + Alpha-D-Galactose 1-phosphate + H+ in the cytosol. Galactokinase (EC 2.7.1.6), encoded by CS_bin_19_GM000185.
- Alpha-D-Galactose 1-phosphate + UDPglucose <=> D-Glucose 1-phosphate + UDPgalactose in the cytosol. UDPglucose--hexose-1-phosphate uridylyltransferase (EC 2.7.7.12), no gene assigned.
- D-Glucose 1-phosphate <=> D-Glucose 6-phosphate in the cytosol. Phosphoglucomutase (EC 5.4.2.2, 5.4.2.5, 5.4.2.8), encoded by CS_bin_19_GM000385 or CS_bin_19_GM000784.
- UDPglucose <=> UDPgalactose in the cytosol. UDPglucose 4-epimerase (EC 5.1.3.2), encoded by CS_bin_19_GM000372.
- D-Glucose <=> D-Fructose in the cytosol. Xylose isomerase (EC 5.3.1.5), encoded by CS_bin_19_GM000216.
- Glycolate + Ubiquinone-8 => Glyoxylate + Ubiquinol-8 in the cytosol. Glycolate oxidase, no gene assigned.
- D-Galacturonate <=> D-Tagaturonate in the cytosol. Glucuronate isomerase (D-galacturonate) (EC 5.3.1.12), encoded by CS_bin_19_GM001289.
- Acetyl-CoA + Hexanoate (n-C6:0) => Acetate + Hexanoyl-CoA (n-C6:0CoA) in the cytosol. Acetyl-CoA:hexanoate-CoA transferase (EC 2.8.3.8), encoded by CS_bin_19_GM001486.
- Myo-Inositol + O2 <=> D-Glucuronate + H2O + H+ in the cytosol. Myo-Inositol:oxygen oxidoreductase (EC 1.13.99.1), no gene assigned.
- D-Glucuronate <=> D-Fructuronate in the cytosol. Glucuronate isomerase (D-glucuronate) (EC 5.3.1.12), encoded by CS_bin_19_GM001289.
- D-Mannonate + NAD+ <=> D-Fructuronate + H+ + NADH in the cytosol. Mannonate oxidoreductase (EC 1.1.1.57), no gene assigned.
- H2O + Lactose => D-Galactose + D-Glucose in the cytosol. B-galactosidase (EC 3.2.1.108, 3.2.1.23), encoded by CS_bin_19_GM000576 or CS_bin_19_GM001243.
- H2O + Lactose => D-Galactose + D-Glucose in the periplasm. B-galactosidase (EC 3.2.1.108, 3.2.1.23), encoded by CS_bin_19_GM000480.
- H2O + L-Lactaldehyde + NAD+ => 2 H+ + L-Lactate + NADH in the cytosol. Lactaldehyde dehydrogenase (EC 1.2.1.22), encoded by CS_bin_19_GM000448.
- H+ + L-Lactaldehyde + NADH <=> (S)-Propane-1,2-diol + NAD+ in the cytosol. Lacaldehyde reductase (S-propane-1,2-diol forming) (EC 1.1.1.77), encoded by CS_bin_19_GM000448.
- Succinyl-CoA => (S)-Methylmalonyl-CoA in the cytosol. Methylmalonyl-CoA mutase, encoded by CS_bin_19_GM001456.
- H+ + (S)-Methylmalonyl-CoA => CO2 + Propanoyl-CoA in the cytosol. Methylmalonyl-CoA decarboxylase (EC 4.1.1.41, 4.1.1.9), no gene assigned.
- Phosphate + Propanoyl-CoA => CoA + Propanoyl phosphate in the cytosol. Phosphate acetyltransferase (EC 2.3.1.222, 2.3.1.8), no gene assigned.
- ADP + Propanoyl phosphate <=> ATP + Propionate (n-C3:0) in the cytosol. Propionate kinase (EC 2.7.2.15), encoded by CS_bin_19_GM000395.
- (R)-Methylmalonyl-CoA <=> (S)-Methylmalonyl-CoA in the cytosol. Methylmalonyl-CoA epimerase (EC 5.1.99.1), encoded by CS_bin_19_GM000008.
- Succinyl-CoA => (R)-Methylmalonyl-CoA in the cytosol. Methylmalonyl-CoA mutase (EC 5.4.99.2), encoded by CS_bin_19_GM001456 or (CS_bin_19_GM001455 and CS_bin_19_GM001456).
- D-Mannonate => 2-Dehydro-3-deoxy-D-gluconate + H2O in the cytosol. D-mannonate hydrolyase (EC 4.2.1.8), encoded by CS_bin_19_GM000992.
- 2-Dehydro-3-deoxy-D-gluconate + ATP => 2-Dehydro-3-deoxy-D-gluconate 6-phosphate + ADP + H+ in the cytosol. 2-dehydro-3-deoxygluconokinase (EC 2.7.1.178, 2.7.1.45), encoded by CS_bin_19_GM001292.
- 2-Oxobutanoate + CoA => Formate + Propanoyl-CoA in the cytosol. 2-Oxobutanoate formate lyase (EC 2.3.1.54), encoded by CS_bin_19_GM000127 or CS_bin_19_GM000128.
- ATP + D-Tagatose 6-phosphate => ADP + H+ + D-Tagatose 1,6-biphosphate in the cytosol. Phosphofructokinase (EC 2.7.1.11, 2.7.1.144, 2.7.1.56), encoded by CS_bin_19_GM000587.
- D-Mannose 1-phosphate <=> D-Mannose 6-phosphate in the cytosol. Phosphomannomutase (EC 5.4.2.8), encoded by CS_bin_19_GM000225 or CS_bin_19_GM000385 or CS_bin_19_GM000426.
- Alpha-D-Ribose 1-phosphate <=> Alpha-D-Ribose 5-phosphate in the cytosol. Phosphopentomutase (EC 5.4.2.2, 5.4.2.7), encoded by CS_bin_19_GM000385.
- 2-Deoxy-D-ribose 1-phosphate <=> 2-Deoxy-D-ribose 5-phosphate in the cytosol. Phosphopentomutase 2 (deoxyribose) (EC 5.4.2.7), no gene assigned.
- 2-Deoxy-D-ribose 5-phosphate => Acetaldehyde + Glyceraldehyde 3-phosphate in the cytosol. Deoxyribose-phosphate aldolase (EC 4.1.2.4), encoded by CS_bin_19_GM000743 or CS_bin_19_GM000834.
- Acetaldehyde + H2O + NAD+ => Acetate + 2 H+ + NADH in the cytosol. Aldehyde dehydrogenase (acetaldehyde, NAD) (EC 1.2.1.3, 1.2.1.5), encoded by CS_bin_19_GM000448.
- H2O + UDP-D-glucuronate => D-Glucuronate 1-phosphate + 2 H+ + UMP in the periplasm. UDP-D-glucuronate pyrophosphohydrolase (periplasm), encoded by CS_bin_19_GM000413.
- D-Glucuronate 1-phosphate + H2O => D-Glucuronate + Phosphate in the periplasm. Glucuronate 1-phosphate phosphatase (periplasm), no gene assigned.
- D-Xylose <=> D-Xylulose in the cytosol. Xylose isomerase (EC 5.3.1.5), encoded by CS_bin_19_GM000216.
- ATP + D-Xylulose => ADP + H+ + D-Xylulose 5-phosphate in the cytosol. Xylulokinase (EC 2.7.1.17), encoded by CS_bin_19_GM000420.
- ATP + L-Xylulose => ADP + H+ + L-Xylulose 5-phosphate in the cytosol. L-xylulokinase (EC 2.7.1.53), encoded by CS_bin_19_GM000420.
- L-Xylulose 5-phosphate => L-Ribulose 5-phosphate in the cytosol. L-xylulose 5-phosphate 3-epimerase (EC 5.-.-.-, 5.1.3.22), no gene assigned.
- Maltose + Maltotriose => D-Glucose + Maltotetraose in the cytosol. Amylomaltase (maltotriose) (EC 2.4.1.25), encoded by CS_bin_19_GM000508.
- Maltose + Maltotetraose => D-Glucose + Maltopentaose in the cytosol. Amylomaltase (maltotetraose) (EC 2.4.1.25), encoded by CS_bin_19_GM000508.
- Maltose + Maltopentaose => D-Glucose + Maltohexaose in the cytosol. Amylomaltase (maltopentaose) (EC 2.4.1.25), encoded by CS_bin_19_GM000508.
- Maltose + Maltohexaose => D-Glucose + Maltoheptaose in the cytosol. Amylomaltase (maltohexaose) (EC 2.4.1.25), encoded by CS_bin_19_GM000508.
- H2O + Maltoheptaose => D-Glucose + Maltohexaose in the cytosol. Maltodextrin glucosidase (maltoheptaose) (EC 3.2.1.20), encoded by CS_bin_19_GM000776 or CS_bin_19_GM000838 or CS_bin_19_GM000840.
- H2O + Maltohexaose => D-Glucose + Maltopentaose in the cytosol. Maltodextrin glucosidase (maltohexaose) (EC 3.2.1.20), encoded by CS_bin_19_GM000776 or CS_bin_19_GM000838 or CS_bin_19_GM000840.
- H2O + Maltopentaose => D-Glucose + Maltotetraose in the cytosol. Maltodextrin glucosidase (maltopentaose) (EC 3.2.1.20, 3.2.1.74), encoded by CS_bin_19_GM000776 or CS_bin_19_GM000838 or CS_bin_19_GM000840.
- H2O + Maltotetraose => D-Glucose + Maltotriose in the cytosol. Maltodextrin glucosidase (maltotetraose), encoded by CS_bin_19_GM000776 or CS_bin_19_GM000838 or CS_bin_19_GM000840.
- H2O + Maltotriose => D-Glucose + Maltose in the cytosol. Maltodextrin glucosidase (maltotriose) (EC 3.2.1.20), encoded by CS_bin_19_GM000776 or CS_bin_19_GM000838 or CS_bin_19_GM000840.

Genes: CS_bin_19_GM001486, CS_bin_19_GM001477, CS_bin_19_GM000448, CS_bin_19_GM000147, CS_bin_19_GM000508, CS_bin_19_GM000410, CS_bin_19_GM001292, CS_bin_19_GM000743, CS_bin_19_GM000834, CS_bin_19_GM000651, CS_bin_19_GM000285, CS_bin_19_GM000872, CS_bin_19_GM000185, CS_bin_19_GM000776, CS_bin_19_GM000840, CS_bin_19_GM000672, CS_bin_19_GM001289, CS_bin_19_GM000576, CS_bin_19_GM001243, CS_bin_19_GM000480, CS_bin_19_GM000973, CS_bin_19_GM000838, CS_bin_19_GM000008, CS_bin_19_GM001456, CS_bin_19_GM001455, CS_bin_19_GM000992, CS_bin_19_GM000127, CS_bin_19_GM000128, CS_bin_19_GM000587, CS_bin_19_GM000385, CS_bin_19_GM000784, CS_bin_19_GM000225, CS_bin_19_GM000426, CS_bin_19_GM000395, CS_bin_19_GM000420, CS_bin_19_GM000639, CS_bin_19_GM000372, CS_bin_19_GM000413, CS_bin_19_GM000216

Subsystem: Alternate Carbon Metabolism